One subsystem of AGORA2 Enterococcus faecalis RMC65, a genome-scale metabolic model of Enterococcus faecalis RMC65, version 2.01: 4 reactions and 2 genes.

reaction | equation | compartment | EC | gene rule | PMID
L-Glutamate 5-Semialdehyde Dehydratase (Spontaneous) | L-Glutamate 5-semialdehyde → 1-Pyrroline-5-carboxylate + H2O + H+ | cytosol | - | - | -
ornithine carbamoyltransferase | Carbamoyl phosphate + Ornithine ⇌ L-citrulline + H+ + phosphate | cytosol | 2.1.3.3 | 1169308.3.144_21.peg or 1169308.3.2085_21.peg | -
Ornithine Decarboxylase | H+ + Ornithine → CO2 + Putrescine | cytosol | 4.1.1.17 | - | -
Spermidine Synthase | S-Adenosylmethioninamine + Putrescine → 5-Methylthioadenosine + H+ + Spermidine | cytosol | 2.5.1.16 | - | -

Genes: 1169308.3.144_21.peg, 1169308.3.2085_21.peg

Subsystem: Urea cycle